Unsaturated Fatty Acid Biosynthesis; Biotin Biosynthesis in an organism or community that the file does not name
Subsystem of 2015_08_04_model (marichards/methanococcus), a genome-scale metabolic model of an organism or community that the file does not name. It holds 10 reactions and 1 gene.

reaction | equation | compartment | EC | gene rule | PMID
FACOAL150(ISO) | H + CoA + ATP + fa3 -> PPi + AMP + Iso C150 CoA C36H60N7O17P3S1 | cytosol | 6.2.1.3 | mmp0566 | -
FACOAL160(ISO) | H + CoA + ATP + fa6 -> PPi + AMP + Iso C160 CoA C37H62N7O17P3S1 | cytosol | 6.2.1.3 | mmp0566 | -
FACOAL170(ISO) | H + CoA + ATP + fa11 -> PPi + AMP + Iso C170 CoA C38H64N7O17P3S1 | cytosol | 6.2.1.3 | mmp0566 | -
fatty-acid--CoA ligase (octadecanoate) | H + CoA + ATP + Octadecanoate (n-C18:0) -> PPi + AMP + Stearyl CoA n C180CoA C39H66N7O17P3S | cytosol | 6.2.1.3 | mmp0566 | -
FACOAL140(ISO) | H + CoA + ATP + fa1 -> PPi + AMP + Iso C140 CoA C35H58N7O17P3S1 | cytosol | 6.2.1.3 | mmp0566 | -
FACOAL150(anteiso) | H + CoA + ATP + fa4 -> PPi + AMP + Anteiso C150 CoA C36H60N7O17P3S1 | cytosol | 6.2.1.3 | mmp0566 | -
FACOAL170(anteiso) | H + CoA + ATP + fa12 -> PPi + AMP + Anteiso C170 CoA C38H64N7O17P3S1 | cytosol | 6.2.1.3 | mmp0566 | -
fatty-acid--CoA ligase (tetradecanoate) | H + CoA + ATP + Myristic_acid -> PPi + AMP + Myristoyl-CoA | cytosol | 6.2.1.3 | mmp0566 | -
fatty-acid--CoA ligase (octadecenoate) | H + CoA + ATP + octadecenoate -> PPi + AMP + Octadecenoyl-CoA | cytosol | 6.2.1.3 | mmp0566 | -
fatty-acid--CoA ligase (hexadecenoate), peroxisomal | H + CoA + ATP + hexadecenoate -> PPi + AMP + Hexadecenoyl-CoA | cytosol | 6.2.1.3 | mmp0566 | -